One subsystem of AGORA2 Streptococcus mutans TCI 82, a genome-scale metabolic model of Streptococcus mutans TCI 82, version 2.01: 9 reactions and 16 genes.

1. 2-Hydroxybutyrate:NAD+ Oxidoreductase, EC 1.1.1.27
   2-Hydroxybutyrate + NAD+ ⇌ 2-Oxobutanoate + H+ + NADH  (cytosol)
   Genes: K5E_RS0105025 or I6L88_RS03870 [WP_002262228.1]
   Rhea 36374; KEGG R01000; MetaNetX MNXR94796

2. 2-Oxobutanoate formate lyase, EC 2.3.1.54
   2-Oxobutanoate + CoA → Formate + Propanoyl-CoA  (cytosol)
   Genes: K5E_RS0102190 or K5E_RS0101775
   MetaNetX MNXR3938

3. Phosphate acetyltransferase, EC 2.3.1.8
   phosphate + Propanoyl-CoA → CoA + Propanoyl phosphate  (cytosol)
   Genes: pta [WP_002267685.1] or K5E_RS0104695
   MetaNetX MNXR4501

4. Propionate kinase, EC 2.7.2.1
   ADP + Propanoyl phosphate ⇌ ATP + Propionate  (cytosol)
   Genes: I6L88_RS00060 [WP_002263443.1] or K5E_RS0105900 or WP_019319407.1 or K5E_RS0108915
   MetaNetX MNXR4375

5. S 2 Methyl 3 oxopropanoyl CoA pyruvate carboxyltransferase
   (S)-methylmalonyl-CoA(5-) + Pyruvate ⇌ Oxaloacetate + Propanoyl-CoA  (cytosol)
   Genes: WP_002262007.1 or K5E_RS0103850
   MetaNetX MNXR84576

6. Malonyl CoA pyruvate carboxytransferase
   Malonyl-CoA + Pyruvate ⇌ Acetyl-CoA + Oxaloacetate  (cytosol)
   Genes: WP_002262007.1 or K5E_RS0103850
   MetaNetX MNXR14578

7. Acetoacetyl Coenzyme A:Acetate Coa-Transferase, EC 6.2.1.16
   Acetoacetate + ATP + CoA → Acetoacetyl-CoA + AMP + Diphosphate  (cytosol)
   Genes: unknown gene and K5E_RS0106115
   Rhea 16120; KEGG R01357; MetaNetX MNXR95136

8. ATP:branched-chain-fatty-acid 1-phosphotransferase
   ATP + H+ + Isobutyrate, 2-Methylpropanoate ⇌ 2-Methylpropanoyl phosphate + ADP  (cytosol)
   Genes: WP_002262528.1

9. 3-Oxopropanoate:NADP+ oxidoreductase (decarboxylating, CoA-acetylating)
   CoA + 3-oxopropanoate + NADP+ ⇌ H+ + Malonyl-CoA + NADPH  (cytosol)
   Genes: I6L88_RS04405 [WP_002263802.1] or K5E_RS0104405
   MetaNetX MNXR8994

Subsystem: Propanoate metabolism